GCA_900106755.1 (dienerlab/2026_strain_course): polyhydroxybutanoate biosynthesis
Organism: an organism or community that the file does not name
9 reactions and 2 genes.

- NADP + (R)-3-Hydroxyacyl-CoA ⇌ H+ + NADPH + 3-Oxoacyl-CoA in the cytosol. (3R)-3-Hydroxyacyl-CoA:NADP+ oxidoreductase (EC 1.1.1.36), encoded by FNNN01000002_1_146.
- NAD + M_3_Hydroxybutyryl_CoA ⇌ 2 H+ + NADH + Acetoacetyl-CoA in the cytosol. 3_Hydroxybutyryl_CoA_reductase (EC 1.1.1.36), encoded by FNNN01000002_1_146 or FNNN01000042_1_24.
- H+ + NADPH + Acetoacetyl-CoA → NADP + (R)-3-Hydroxybutanoyl-CoA in the cytosol. (R)-3-Hydroxybutanoyl-CoA:NADP+ oxidoreductase (EC 1.1.1.36), encoded by FNNN01000002_1_146 or FNNN01000042_1_24.
- 2 H+ + NADPH + Acetoacetyl-CoA → NADP + 3-Hydroxybutanoyl-CoA in the cytosol. (S)-3-Hydroxybutanoyl-CoA:NADP+ oxidoreductase (EC 1.1.1.36), encoded by FNNN01000002_1_146 or FNNN01000042_1_24.
- H+ + NADPH + 3-Oxodecanoyl-CoA ⇌ NADP + (R)-Hydroxydecanoyl-CoA in the cytosol. (3R)-3-Hydroxyacyl-CoA:NADP+ oxidoreductase (EC 1.1.1.36), encoded by FNNN01000002_1_146 or FNNN01000042_1_24.
- H+ + NADPH + 3-Oxododecanoyl-CoA ⇌ NADP + (R)-3-Hydroxydodecanoyl-CoA in the cytosol. (R)-Hydroxyacyl-CoA:NADP oxidoreductase (EC 1.1.1.36), encoded by FNNN01000002_1_146 or FNNN01000042_1_24.
- H+ + NADPH + 3-Oxotetradecanoyl-CoA ⇌ NADP + (R)-3-hydroxytetradecanoyl-coa in the cytosol. (3R)-3-Hydroxyacyl-CoA:NADP+ oxidoreductase (EC 1.1.1.36), encoded by FNNN01000002_1_146 or FNNN01000042_1_24.
- H+ + NADPH + 3-Oxohexanoyl-CoA ⇌ NADP + (R)-Hydroxyhexanoyl-CoA in the cytosol. (3R)-3-Hydroxyacyl-CoA:NADP+ oxidoreductase (EC 1.1.1.36), encoded by FNNN01000002_1_146 or FNNN01000042_1_24.
- H+ + NADPH + 3-Oxooctanoyl-CoA ⇌ NADP + (R)-Hydroxyoctanoyl-CoA in the cytosol. (3R)-3-Hydroxyacyl-CoA:NADP+ oxidoreductase (EC 1.1.1.36), encoded by FNNN01000002_1_146 or FNNN01000042_1_24.